# Cardiolipin Biosynthesis CL(a-13:0/i-21:0/i-18:0/i-21:0)[rac] (SMP0580927)

Organism: Bos taurus
Category: Metabolite Pathway / Metabolic
Propagated by homology from SMP0483614

## Reactions among these elements
1. Dihydroxyacetone phosphate + NADH => Glycerol 3-phosphate + NAD; catalyst: Glycerol-3-phosphate dehydrogenase [NAD(+)], cytoplasmic (GPD1)
2. Anteisotridecanoyl-CoA + Glycerol 3-phosphate => Coenzyme A + LysoPA(a-13:0/0:0); catalyst: Glycerol-3-phosphate acyltransferase
3. LysoPA(a-13:0/0:0) + Isoheneicosanoyl-CoA => PA(a-13:0/i-21:0) + Coenzyme A; catalyst: 1-Acyl-sn-glycerol-3-phosphate acyltransferase epsilon
4. Cytidine triphosphate + PA(a-13:0/i-21:0) => Pyrophosphate + CDP-DG(a-13:0/i-21:0); catalyst: Phosphatidate cytidylyltransferase 2
5. CDP-DG(a-13:0/i-21:0) + Glycerol 3-phosphate => PGP(a-13:0/i-21:0) + Cytidine monophosphate; catalyst: CDP-diacylglycerol--glycerol-3-phosphate 3-phosphatidyltransferase, mitochondrial

## Proteins
Glycerol-3-phosphate dehydrogenase [NAD(+)], cytoplasmic (GPD1, Q5EA88); Glycerol-3-phosphate dehydrogenase [NAD(+)], cytoplasmic (GPD1, Q2HJE6); Phosphatidate cytidylyltransferase 2 (CDS2, A0JNC1); CDP-diacylglycerol--glycerol-3-phosphate 3-phosphatidyltransferase, mitochondrial (PGS1, Q2KJ28); Glycerol-3-phosphate acyltransferase; 1-Acyl-sn-glycerol-3-phosphate acyltransferase epsilon; Phosphatidylglycerophosphatase and protein-tyrosine phosphatase 1; Cardiolipin synthase

## Genes in the diagram
GPAM, AGPAT4, PTPMT1, CRLS1

## Metabolites
Anteisotridecanoyl-CoA; CDP-DG(a-13:0/i-21:0); CDP-DG(i-18:0/i-21:0); Coenzyme A; Cytidine monophosphate; Cytidine triphosphate; Dihydroxyacetone phosphate; Glycerol 3-phosphate; Hydrogen Ion; Isoheneicosanoyl-CoA; LysoPA(a-13:0/0:0); NAD; NADH; PA(a-13:0/i-21:0); PG(16:0/16:0); PGP(a-13:0/i-21:0); Phosphate; Pyrophosphate; Water

## Description
Cardiolipin (CL) is an important component of the inner mitochondrial membrane where it constitutes about 20% of the total lipid composition. It is essential for the optimal function of numerous enzymes that are involved in mitochondrial energy metabolism (Wikipedia). Cardiolipin biosynthesis occurs mainly in the mitochondria, but there also exists an alternative synthesis route for CDP-diacylglycerol that takes place in the endoplasmic reticulum. This second route may supplement this pathway. All membrane-localized enzymes are coloured dark green in the image. First, dihydroxyacetone phosphate (or glycerone phosphate) from glycolysis is used by the cytosolic enzyme glycerol-3-phosphate dehydrogenase [NAD(+)] to synthesize sn-glycerol 3-phosphate. Second, the mitochondrial outer membrane enzyme glycerol-3-phosphate acyltransferase esterifies an acyl-group to the sn-1 position of sn-glycerol 3-phosphate to form 1-acyl-sn-glycerol 3-phosphate (lysophosphatidic acid or LPA). Third, the enzyme 1-acyl-sn-glycerol-3-phosphate acyltransferase converts LPA into phosphatidic acid (PA or 1,2-diacyl-sn-glycerol 3-phosphate) by esterifying an acyl-group to the sn-2 position of the glycerol backbone. PA is then transferred to the inner mitochondrial membrane to continue cardiolipin synthesis. Fourth, magnesium-dependent phosphatidate cytidylyltransferase catalyzes the conversion of PA into CDP-diacylglycerol. Fifth, CDP-diacylglycerol--glycerol-3-phosphate 3-phosphatidyltransferase synthesizes phosphatidylglycerophosphate (PGP). Sixth, phosphatidylglycerophosphatase and protein-tyrosine phosphatase dephosphorylates PGP to form phosphatidylglycerol (PG). Last, cardiolipin synthase catalyzes the synthesis of cardiolipin by transferring a phosphatidyl group from a second CDP-diacylglycerol to PG. It requires a divalent metal cation cofactor.

## References
PMID 16305752, PMID 16276094, PMID 19393038